61648.5 (emmamglass/ProbioticsAndWomensHealth): Phenylpropanoid biosynthesis
Organism: Kluyvera intermedia
4 reactions and 11 genes.
The model file names no subsystems; reactions are grouped by the subsystem or pathway that their identifiers have in BiGG, VMH, KEGG or MetaCyc, so a group may be only a fragment of its pathway.
The model names genes by KEGG entries, such as mfol:DXT68_14260. These are probably homologs, not this organism's own genes.

- beta-D-Glucosyl-2-coumarinate + H2O <=> 2-Coumarinate + beta-D-Glucose in the cytosol. Beta-D-Glucosyl-2-Coumarinate Glucohydrolase (EC 3.2.1.21), encoded by mfol:DXT68_14260 or now:GBF35_11770 or noa:BKM31_32915 or kin:AB182_07610 or lxy:O159_27230.
- 5-Hydroxyferuloyl-CoA + S-Adenosyl-L-methionine <=> Sinapoyl-CoA + S-Adenosyl-homocysteine + H+ in the cytosol. S-Adenosyl-L-Methionine:Caffeoyl-Coa 3-O-Methyltransferase (EC 2.1.1.104), encoded by rrs:RoseRS_2965 or nev:NTE_00008.
- 4-Coumarate + H+ => 4-Vinylphenol + CO2 in the cytosol. phenylacrylic acid decarboxylase (EC 4.1.1.-), encoded by kin:AB182_06800 or kin:AB182_03885 or kin:AB182_04655 or kin:AB182_28865.
- Caffeate + H+ => 3,4-Dihydroxystyrene + CO2 in the cytosol. rxn02415 (EC 4.1.1.-), encoded by kin:AB182_06800 or kin:AB182_03885 or kin:AB182_04655 or kin:AB182_28865.